Lactobacillus reuteri strain An166 (Tjmoutinho/Lactobacillus): superpathway of chorismate metabolism
Organism: Limosilactobacillus reuteri
3 reactions and 1 gene.
The model file names no subsystems; reactions are grouped by the subsystem or pathway that their identifiers have in BiGG, VMH, KEGG or MetaCyc, so a group may be only a fragment of its pathway.

1. GTP 7,8-8,9-dihydrolase, EC 3.5.4.16
   H2O + GTP → Formate + H+ + 7,8-Dihydroneopterin 3'-triphosphate  (cytosol)
   Genes: 1598_._313_._peg_._659

2. 1,4-dihydroxy-2-naphthoate octaprenyltransferase, EC 2.5.1.74
   1-4-Dihydroxy-2-naphthoate + Farnesylfarnesylgeraniol → CO2 + PPi + 2-Demethylmenaquinol 8  (cytosol)

3. S-adenosylmethione:2-demthylmenaquinole methyltransferase (menaquinone 8), EC 2.1.1.163
   S-Adenosyl-L-methionine + 2-Demethylmenaquinol 8 → S-Adenosyl-homocysteine + H+ + Menaquinol 8  (cytosol)